A KEGG organism pathway
Organism: Comamonas serinivorans (Prokaryotes > Bacteria > Betaproteobacteria > Comamonas) (part 5 of 8)
Derived from the reference map by orthology, which does not show that the pathway is active here.

[Reaction sequence 67]
4. 2-Hydroxycyclohexane-1-carbonyl-CoA <=> 2-Oxocyclohexane-1-carbonyl-CoA. 2-Hydroxycyclohexane-1-carbonyl-CoA + NAD+ <=> 2-Oxocyclohexane-1-carbonyl-CoA + NADH + H+ (R05582, EC 1.1.1.-). Catalysed by 2-hydroxycyclohexanecarboxyl-CoA dehydrogenase: CCO03_18825.
5. 2-Oxocyclohexane-1-carbonyl-CoA <=> Pimeloyl-CoA. 2-Oxocyclohexane-1-carbonyl-CoA + H2O <=> Pimeloyl-CoA (R05592, EC 3.1.2.-). Catalysed by 2-ketocyclohexanecarboxyl-CoA hydrolase: CCO03_18830.

[Reaction sequence 68 (genes listed for only part of it)]
1. GTP <=> (8S)-3',8-Cyclo-7,8-dihydroguanosine 5'-triphosphate. GTP + S-Adenosyl-L-methionine + Reduced acceptor <=> (8S)-3',8-Cyclo-7,8-dihydroguanosine 5'-triphosphate + 5'-Deoxyadenosine + L-Methionine + Acceptor (R09394, EC 4.1.99.22). Catalysed by GTP 3',8-cyclase: CCO03_10170.
2. (8S)-3',8-Cyclo-7,8-dihydroguanosine 5'-triphosphate <=> Precursor Z. (8S)-3',8-Cyclo-7,8-dihydroguanosine 5'-triphosphate + H2O <=> Precursor Z + Diphosphate (R11372, EC 4.6.1.17). Catalysed by cyclic pyranopterin monophosphate synthase: CCO03_16310.
3. Precursor Z <=> Molybdopterin. Reaction R09395. No gene is listed for this step.
4. Molybdopterin <=> Adenylated molybdopterin. ATP + Molybdopterin <=> Diphosphate + Adenylated molybdopterin (R09726, EC 2.7.7.75). Catalysed by molybdopterin adenylyltransferase: CCO03_12420.
5. Adenylated molybdopterin <=> Molybdoenzyme molybdenum cofactor. Adenylated molybdopterin + Molybdate <=> Molybdoenzyme molybdenum cofactor + AMP + H2O (R09735, EC 2.10.1.1). Catalysed by molybdopterin molybdotransferase: CCO03_09160.

[Reaction sequence 69 (genes listed for only part of it)]
1. AMP <=> IMP. Reaction R00181. No gene is listed for this step.
2. IMP <=> Inosine. IMP + H2O <=> Inosine + Orthophosphate (R01126, EC 3.1.3.5). Catalysed by 5'-nucleotidase: CCO03_07000; 5'/3'-nucleotidase: CCO03_14110.
3. From the substrate of step 1: AMP <=> Adenosine. AMP + H2O <=> Adenosine + Orthophosphate (R00183, EC 3.1.3.5). Catalysed by 5'-nucleotidase: CCO03_07000; 5'/3'-nucleotidase: CCO03_14110.
4. Adenosine <=> Inosine. Adenosine + H2O <=> Inosine + Ammonia (R01560, EC 3.5.4.4). Catalysed by purine-nucleoside/S-methyl-5'-thioadenosine phosphorylase / adenosine deaminase: CCO03_12770.
5. Inosine <=> Hypoxanthine. Inosine + Orthophosphate <=> Hypoxanthine + alpha-D-Ribose 1-phosphate (R01863, EC 2.4.2.1). Catalysed by purine-nucleoside/S-methyl-5'-thioadenosine phosphorylase / adenosine deaminase: CCO03_12770; purine/pyrimidine-nucleoside phosphorylase: CCO03_16220.
6. Hypoxanthine <=> Xanthine. Reaction R01768 or R01769. No gene is listed for this step.
7. Xanthine <=> Urate. Reaction R02103 or R02107. No gene is listed for this step.

[Reaction sequence 70 (genes listed for only part of it)]
1. UDP-N-acetyl-alpha-D-glucosamine <=> UDP-N-acetyl-2-amino-2-deoxy-D-glucuronate. UDP-N-acetyl-alpha-D-glucosamine + 2 NAD+ + H2O <=> UDP-N-acetyl-2-amino-2-deoxy-D-glucuronate + 2 NADH + 2 H+ (R00421, EC 1.1.1.136). Catalysed by UDP-N-acetyl-D-glucosamine/UDP-N-acetyl-D-galactosamine dehydrogenase: CCO03_05600.
2. UDP-N-acetyl-2-amino-2-deoxy-D-glucuronate <=> UDP-2-acetamido-2-deoxy-alpha-D-ribo-hex-3-uluronate. UDP-N-acetyl-2-amino-2-deoxy-D-glucuronate + NAD+ <=> UDP-2-acetamido-2-deoxy-alpha-D-ribo-hex-3-uluronate + NADH + H+ (R10140, EC 1.1.1.335). Catalysed by UDP-N-acetyl-2-amino-2-deoxyglucuronate dehydrogenase: CCO03_06555.
3. UDP-2-acetamido-2-deoxy-alpha-D-ribo-hex-3-uluronate <=> UDP-2-acetamido-3-amino-2,3-dideoxy-alpha-D-glucuronate. UDP-2-acetamido-2-deoxy-alpha-D-ribo-hex-3-uluronate + L-Glutamate <=> UDP-2-acetamido-3-amino-2,3-dideoxy-alpha-D-glucuronate + 2-Oxoglutarate (R10141, EC 2.6.1.98). Catalysed by UDP-2-acetamido-2-deoxy-ribo-hexuluronate aminotransferase: CCO03_07800.
4. UDP-2-acetamido-3-amino-2,3-dideoxy-alpha-D-glucuronate <=> UDP-2,3-diacetamido-2,3-dideoxy-alpha-D-glucuronate. Acetyl-CoA + UDP-2-acetamido-3-amino-2,3-dideoxy-alpha-D-glucuronate <=> CoA + UDP-2,3-diacetamido-2,3-dideoxy-alpha-D-glucuronate (R10100, EC 2.3.1.201). Catalysed by UDP-2-acetamido-3-amino-2,3-dideoxy-glucuronate N-acetyltransferase: CCO03_05380.
5. UDP-2,3-diacetamido-2,3-dideoxy-alpha-D-glucuronate <=> UDP-2,3-diacetamido-2,3-dideoxy-alpha-D-mannuronate. Reaction R09600. No gene is listed for this step.

[Reaction sequence 71 (genes listed for only part of it)]
1. L-Methionine <=> S-Adenosyl-L-methionine. Orthophosphate + Diphosphate + S-Adenosyl-L-methionine <=> ATP + L-Methionine + H2O (R00177, EC 2.5.1.6). Catalysed by S-adenosylmethionine synthetase: CCO03_17745.
2. S-Adenosyl-L-methionine <=> S-Adenosyl-L-homocysteine. S-Adenosyl-L-methionine + DNA cytosine <=> S-Adenosyl-L-homocysteine + 5-Methylcytosine in DNA (R04858, EC 2.1.1.37). Catalysed by DNA (cytosine-5)-methyltransferase 1: CCO03_08490.
3. S-Adenosyl-L-homocysteine <=> L-Homocysteine. S-Adenosyl-L-homocysteine + H2O <=> Adenosine + L-Homocysteine (R00192, EC 3.13.2.1). Catalysed by adenosylhomocysteinase: CCO03_18015.
4. L-Serine + L-Homocysteine <=> L-Cystathionine. Reaction R01290. No gene is listed for this step.

[Reaction sequence 72 (genes listed for only part of it)]
1. Tetrahydrofolate <=> 5,10-Methylenetetrahydrofolate. 5,10-Methylenetetrahydrofolate + Glycine + H2O <=> Tetrahydrofolate + L-Serine (R00945, EC 2.1.2.1). Catalysed by glycine hydroxymethyltransferase: glyA (CCO03_11360).
2. 5,10-Methylenetetrahydrofolate <=> 5,10-Methenyltetrahydrofolate. 5,10-Methylenetetrahydrofolate + NADP+ <=> 5,10-Methenyltetrahydrofolate + NADPH (R01220, EC 1.5.1.5). Catalysed by methylenetetrahydrofolate dehydrogenase (NADP+) / methenyltetrahydrofolate cyclohydrolase: CCO03_04460.
3. 5,10-Methenyltetrahydrofolate <=> 10-Formyltetrahydrofolate. 5,10-Methenyltetrahydrofolate + H2O <=> 10-Formyltetrahydrofolate + H+ (R01655, EC 3.5.4.9). Catalysed by methylenetetrahydrofolate dehydrogenase (NADP+) / methenyltetrahydrofolate cyclohydrolase: CCO03_04460.
4. 10-Formyltetrahydrofolate <=> Tetrahydrofolate. Reaction R00943. No gene is listed for this step.

[Reaction sequence 73 (genes listed for only part of it)]
1. Sulfate <=> Adenylyl sulfate. ATP + Sulfate <=> Diphosphate + Adenylyl sulfate (R00529, EC 2.7.7.4). Catalysed by sulfate adenylyltransferase subunit 1: CCO03_12495; sulfate adenylyltransferase subunit 2: CCO03_12490.
2. Adenylyl sulfate <=> 3'-Phosphoadenylyl sulfate. Reaction R00509. No gene is listed for this step.
3. 3'-Phosphoadenylyl sulfate <=> Sulfite. Thioredoxin + 3'-Phosphoadenylyl sulfate <=> Thioredoxin disulfide + Sulfite + Adenosine 3',5'-bisphosphate (R02021, EC 1.8.4.8). Catalysed by phosphoadenosine phosphosulfate reductase: CCO03_12485.
4. Sulfite <=> Hydrogen sulfide. Hydrogen sulfide + 3 NADP+ + 3 H2O <=> Sulfite + 3 NADPH + 3 H+ (R00858, EC 1.8.1.2). Catalysed by sulfite reductase (NADPH) flavoprotein alpha-component: CCO03_05355, CCO03_11860; sulfite reductase (NADPH) hemoprotein beta-component: CCO03_12475.

[Reaction sequence 74 (genes listed for only part of it)]
1. Pyruvate <=> (R)-2-Methylmalate. Reaction R07399. No gene is listed for this step.
2. (R)-2-Methylmalate <=> 2-Methylmaleate. (R)-2-Methylmalate <=> 2-Methylmaleate + H2O (R03896, EC 4.2.1.35). Catalysed by 3-isopropylmalate/(R)-2-methylmalate dehydratase large subunit: CCO03_12625; 3-isopropylmalate/(R)-2-methylmalate dehydratase small subunit: CCO03_12645.
3. 2-Methylmaleate <=> D-erythro-3-Methylmalate. 2-Methylmaleate + H2O <=> D-erythro-3-Methylmalate (R03898, EC 4.2.1.35). Catalysed by 3-isopropylmalate/(R)-2-methylmalate dehydratase large subunit: CCO03_12625; 3-isopropylmalate/(R)-2-methylmalate dehydratase small subunit: CCO03_12645.
4. D-erythro-3-Methylmalate <=> 2-Oxobutanoate. 2-Oxobutanoate + CO2 + NADH + H+ <=> D-erythro-3-Methylmalate + NAD+ (R00994, EC 1.1.1.85). Catalysed by 3-isopropylmalate dehydrogenase: CCO03_12585.

[Reaction sequence 75 (genes listed for only part of it)]
1. 5-(2-Hydroxyethyl)-4-methylthiazole <=> 4-Methyl-5-(2-phosphooxyethyl)thiazole. Reaction R04448. No gene is listed for this step.
2. New starting compound: 4-Amino-5-hydroxymethyl-2-methylpyrimidine <=> 4-Amino-2-methyl-5-(phosphooxymethyl)pyrimidine. ATP + 4-Amino-5-hydroxymethyl-2-methylpyrimidine <=> ADP + 4-Amino-2-methyl-5-(phosphooxymethyl)pyrimidine (R03471, EC 2.7.1.49). Catalysed by hydroxymethylpyrimidine/phosphomethylpyrimidine kinase: CCO03_11745, CCO03_14025; hydroxymethylpyrimidine kinase / phosphomethylpyrimidine kinase / thiamine-phosphate diphosphorylase: CCO03_14040.
3. 4-Amino-2-methyl-5-(phosphooxymethyl)pyrimidine <=> 4-Amino-5-hydroxymethyl-2-methylpyrimidine diphosphate. Reaction R04509 (CCO03_11745, CCO03_14025, CCO03_14040), as in step 7 of reaction sequence 62.
4. 4-Amino-5-hydroxymethyl-2-methylpyrimidine diphosphate + 4-Methyl-5-(2-phosphooxyethyl)thiazole <=> Thiamin monophosphate. 4-Amino-5-hydroxymethyl-2-methylpyrimidine diphosphate + 4-Methyl-5-(2-phosphooxyethyl)thiazole <=> Diphosphate + Thiamin monophosphate (R03223, EC 2.5.1.3). Catalysed by hydroxymethylpyrimidine kinase / phosphomethylpyrimidine kinase / thiamine-phosphate diphosphorylase: CCO03_14040.

[Reaction sequence 76 (genes listed for only part of it)]
1. Dimethylallyl diphosphate + Isopentenyl diphosphate <=> Geranyl diphosphate. Dimethylallyl diphosphate + Isopentenyl diphosphate <=> Diphosphate + Geranyl diphosphate (R01658, EC 2.5.1.1). Catalysed by farnesyl diphosphate synthase: CCO03_11395.
2. Geranyl diphosphate + Isopentenyl diphosphate <=> trans,trans-Farnesyl diphosphate. Geranyl diphosphate + Isopentenyl diphosphate <=> Diphosphate + trans,trans-Farnesyl diphosphate (R02003, EC 2.5.1.10). Catalysed by farnesyl diphosphate synthase: CCO03_11395.
3. trans,trans-Farnesyl diphosphate + Isopentenyl diphosphate <=> Geranylgeranyl diphosphate. Reaction R02061. No gene is listed for this step.

[Reaction sequence 77 (genes listed for only part of it)]
1. Propanoyl-CoA <=> (S)-Methylmalonyl-CoA. ATP + Propanoyl-CoA + HCO3- <=> ADP + Orthophosphate + (S)-Methylmalonyl-CoA (R01859, EC 6.4.1.3). Catalysed by propionyl-CoA carboxylase alpha subunit: CCO03_08225; propionyl-CoA carboxylase beta subunit: CCO03_08210; acetyl-CoA/propionyl-CoA/long-chain acyl-CoA carboxylase, biotin carboxylase, biotin carboxyl carrier protein: CCO03_13325.
2. (S)-Methylmalonyl-CoA <=> (R)-Methylmalonyl-CoA. Reaction R02765. No gene is listed for this step.
3. (R)-Methylmalonyl-CoA <=> Succinyl-CoA (R00833, EC 5.4.99.2). Catalysed by methylmalonyl-CoA mutase: CCO03_08200.

[Reaction sequence 78 (genes listed for only part of it)]
1. Octanoyl-[acp] <=> [Lipoyl-carrier protein E2]-N6-octanoyl-L-lysine. Reaction R12427. No gene is listed for this step.
2. [Lipoyl-carrier protein E2]-N6-octanoyl-L-lysine <=> Enzyme N6-(dihydrolipoyl)lysine. [Lipoyl-carrier protein E2]-N6-octanoyl-L-lysine + [Fe-S] cluster scaffold protein carrying a [4Fe-4S]2+ cluster + 2 S-Adenosyl-L-methionine + 2 Reduced [2Fe-2S] ferredoxin + 8 H+ <=> Enzyme N6-(dihydrolipoyl)lysine + [Fe-S] cluster scaffold protein + 2 Hydrogen sulfide + 4 Fe2+ + 2 L-Methionine + 2 5'-Deoxyadenosine + 2 Oxidized [2Fe-2S] ferredoxin (R12423, EC 2.8.1.8). Catalysed by lipoyl synthase: CCO03_00670.
3. From the substrate of step 1: Octanoyl-[acp] <=> [Glycine cleavage system H]-N6-octanoyl-L-lysine. Reaction R12428. No gene is listed for this step.
4. [Glycine cleavage system H]-N6-octanoyl-L-lysine <=> Dihydrolipoylprotein. [Glycine cleavage system H]-N6-octanoyl-L-lysine + [Fe-S] cluster scaffold protein carrying a [4Fe-4S]2+ cluster + 2 S-Adenosyl-L-methionine + 2 Reduced [2Fe-2S] ferredoxin + 8 H+ <=> Dihydrolipoylprotein + [Fe-S] cluster scaffold protein + 2 Hydrogen sulfide + 4 Fe2+ + 2 L-Methionine + 2 5'-Deoxyadenosine + 2 Oxidized [2Fe-2S] ferredoxin (R12424, EC 2.8.1.8). Catalysed by lipoyl synthase: CCO03_00670.

[Reaction sequence 79 (genes listed for only part of it)]
1. GMP <=> Guanosine. GMP + H2O <=> Guanosine + Orthophosphate (R01227, EC 3.1.3.5). Catalysed by 5'-nucleotidase: CCO03_07000; 5'/3'-nucleotidase: CCO03_14110.
2. Guanosine <=> Guanine. Guanosine + Orthophosphate <=> Guanine + alpha-D-Ribose 1-phosphate (R02147, EC 2.4.2.1). Catalysed by purine-nucleoside/S-methyl-5'-thioadenosine phosphorylase / adenosine deaminase: CCO03_12770; purine/pyrimidine-nucleoside phosphorylase: CCO03_16220.
3. Guanine <=> Xanthine. Reaction R01676. No gene is listed for this step.
4. Xanthine <=> Urate. Reaction R02103 or R02107. No gene is listed for this step.

[Reaction sequence 80 (genes listed for only part of it)]
1. Sedoheptulose 7-phosphate <=> D-glycero-alpha-D-manno-Heptose 7-phosphate (R09769, EC 5.3.1.28). Catalysed by D-sedoheptulose 7-phosphate isomerase: CCO03_03475.
2. D-glycero-alpha-D-manno-Heptose 7-phosphate <=> D-glycero-alpha-D-manno-Heptose 1,7-bisphosphate. Reaction R09770. No gene is listed for this step.
3. D-glycero-alpha-D-manno-Heptose 1,7-bisphosphate <=> D-glycero-alpha-D-manno-Heptose 1-phosphate. D-glycero-alpha-D-manno-Heptose 1,7-bisphosphate + H2O <=> D-glycero-alpha-D-manno-Heptose 1-phosphate + Orthophosphate (R09771, EC 3.1.3.83). Catalysed by D-glycero-D-manno-heptose 1,7-bisphosphate phosphatase: CCO03_02295.
4. D-glycero-alpha-D-manno-Heptose 1-phosphate <=> GDP-D-glycero-alpha-D-manno-heptose. Reaction R09772. No gene is listed for this step.

[Reaction sequence 81 (genes listed for only part of it)]
1. S,S-Dimethyl-beta-propiothetin <=> 3-(Methylthio)propanoate. Reaction R10333. No gene is listed for this step.
2. 3-(Methylthio)propanoate <=> 3-(Methylthio)propanoyl-CoA. ATP + 3-(Methylthio)propanoate + CoA <=> AMP + Diphosphate + 3-(Methylthio)propanoyl-CoA (R10820, EC 6.2.1.44). Catalysed by 3-(methylthio)propionyl---CoA ligase: CCO03_05485, CCO03_08150, CCO03_11635.
3. 3-(Methylthio)propanoyl-CoA <=> 3-(Methylthio)acryloyl-CoA. 3-(Methylthio)propanoyl-CoA + Acceptor <=> 3-(Methylthio)acryloyl-CoA + Reduced acceptor (R11130, EC 1.3.99.41). Catalysed by 3-(methylsulfanyl)propanoyl-CoA dehydrogenase: CCO03_09095, CCO03_18045.
4. 3-(Methylthio)acryloyl-CoA <=> Methanethiol + Acetaldehyde. Reaction R10936. No gene is listed for this step.

[Further reactions]
- (25R)-3alpha,7alpha,12alpha-Trihydroxy-5beta-cholestan-26-oyl-CoA <=> (25S)-3alpha,7alpha,12alpha-Trihydroxy-5beta-cholestan-26-oyl-CoA (R08734, EC 5.1.99.4). Catalysed by alpha-methylacyl-CoA racemase: CCO03_06625, CCO03_09280.
- (25R)-3alpha,7alpha-Dihydroxy-5beta-cholestanoyl-CoA <=> (25S)-3alpha,7alpha-Dihydroxy-5beta-cholestanoyl-CoA (R08739, EC 5.1.99.4). Catalysed by alpha-methylacyl-CoA racemase: CCO03_06625, CCO03_09280.
- 3-Oxopropanoate <=> 3-Hydroxypropanoate. 3-Hydroxypropanoate + NADP+ <=> 3-Oxopropanoate + NADPH + H+ (R09289, EC 1.1.1.-). Catalysed by 3-hydroxypropanoate dehydrogenase: CCO03_17400.
- 3-Hydroxypropionyl-CoA <=> Propenoyl-CoA. 3-Hydroxypropionyl-CoA <=> Propenoyl-CoA + H2O (R03045, EC 4.2.1.17). Catalysed by enoyl-CoA hydratase: CCO03_07365.
- Propenoyl-CoA <=> Propanoyl-CoA. Propanoyl-CoA + NADP+ <=> Propenoyl-CoA + NADPH + H+ (R00919, EC 1.3.1.-). Catalysed by acrylyl-CoA reductase (NADPH): CCO03_07255, CCO03_08110.
- 3-Methylfumaryl-CoA <=> (3S)-Citramalyl-CoA. 3-Methylfumaryl-CoA + H2O <=> (3S)-Citramalyl-CoA (R09282, EC 4.2.1.153). Catalysed by 3-methylfumaryl-CoA hydratase: CCO03_14440.
- 2-Hydroxymuconate <=> gamma-Oxalocrotonate (R03966, EC 5.3.2.6). Catalysed by 4-oxalocrotonate tautomerase: CCO03_01560.
- 2-Hydroxymuconate semialdehyde <=> 2-Hydroxy-2,4-pentadienoate. 2-Hydroxy-2,4-pentadienoate + Formate <=> 2-Hydroxymuconate semialdehyde + H2O (R02604, EC 3.7.1.9). Catalysed by 2-hydroxymuconate-semialdehyde hydrolase: CCO03_05855.
- 2-Hydroxy-2,4-pentadienoate <=> 4-Hydroxy-2-oxopentanoate. 2-Hydroxy-2,4-pentadienoate + H2O <=> 4-Hydroxy-2-oxopentanoate (R02601, EC 4.2.1.80). Catalysed by 2-keto-4-pentenoate hydratase: CCO03_12390.
- 2-Hydroxy-5-methyl-cis,cis-muconate <=> 2-Oxo-5-methyl-cis-muconate (R05389, EC 5.3.2.6). Catalysed by 4-oxalocrotonate tautomerase: CCO03_01560.
- 2-Hydroxy-5-methyl-cis,cis-muconic semialdehyde <=> 2-Hydroxy-cis-hex-2,4-dienoate. 2-Hydroxy-5-methyl-cis,cis-muconic semialdehyde + H2O <=> Formate + 2-Hydroxy-cis-hex-2,4-dienoate (R05865, EC 3.7.1.9). Catalysed by 2-hydroxymuconate-semialdehyde hydrolase: CCO03_05855.
- 3-Oxo-OPC8-CoA <=> OPC6-CoA. OPC6-CoA + Acetyl-CoA <=> CoA + 3-Oxo-OPC8-CoA (R07891, EC 2.3.1.16). Catalysed by acetyl-CoA acyltransferase: CCO03_05495, CCO03_06805, CCO03_18025.
- 3-Oxo-OPC6-CoA <=> OPC4-CoA. OPC4-CoA + Acetyl-CoA <=> CoA + 3-Oxo-OPC6-CoA (R07895, EC 2.3.1.16). Catalysed by acetyl-CoA acyltransferase: CCO03_05495, CCO03_06805, CCO03_18025.
- 3-Oxo-OPC4-CoA <=> (+)-7-Isojasmonic acid CoA. (+)-7-Isojasmonic acid CoA + Acetyl-CoA <=> CoA + 3-Oxo-OPC4-CoA (R07899, EC 2.3.1.16). Catalysed by acetyl-CoA acyltransferase: CCO03_05495, CCO03_06805, CCO03_18025.
- Acetoacetyl-CoA <=> (R)-3-Hydroxybutanoyl-CoA. (R)-3-Hydroxybutanoyl-CoA + NADP+ <=> Acetoacetyl-CoA + NADPH + H+ (R01977, EC 1.1.1.36). Catalysed by acetoacetyl-CoA reductase: CCO03_09650.
- (R)-3-Hydroxybutanoyl-CoA <=> Crotonoyl-CoA. (R)-3-Hydroxybutanoyl-CoA <=> Crotonoyl-CoA + H2O (R03027, EC 4.2.1.55). Catalysed by 3-hydroxybutyryl-CoA dehydratase: CCO03_10480.
- 2-Oxoglutarate <=> L-Glutamate. L-Glutamate + NADP+ + H2O <=> 2-Oxoglutarate + Ammonia + NADPH + H+ (R00248, EC 1.4.1.13, 1.4.1.3, 1.4.1.4). Catalysed by glutamate dehydrogenase (NAD(P)+): CCO03_00610; glutamate dehydrogenase (NADP+): CCO03_10250; glutamate synthase (NADPH) large chain: CCO03_03590; glutamate synthase (NADPH) small chain: gltD (CCO03_03595).
- D-Erythrose 4-phosphate + Glycerone phosphate <=> Sedoheptulose 1,7-bisphosphate. Sedoheptulose 1,7-bisphosphate <=> Glycerone phosphate + D-Erythrose 4-phosphate (R01829, EC 4.1.2.13). Catalysed by fructose-bisphosphate aldolase, class I: CCO03_00975.
- 5'-Methylthioadenosine <=> 5-Methylthio-D-ribose. 5'-Methylthioadenosine + H2O <=> Adenine + 5-Methylthio-D-ribose (R01401, EC 3.2.2.9). Catalysed by adenosylhomocysteine nucleosidase: CCO03_02000.
- 5'-Methylthioadenosine <=> S-Methyl-5-thio-D-ribose 1-phosphate. 5'-Methylthioadenosine + Orthophosphate <=> Adenine + S-Methyl-5-thio-D-ribose 1-phosphate (R01402, EC 2.4.2.28). Catalysed by purine-nucleoside/S-methyl-5'-thioadenosine phosphorylase / adenosine deaminase: CCO03_12770.
- 4-Methylthio-2-oxobutanoic acid <=> L-Methionine. 4-Methylthio-2-oxobutanoic acid + L-Glutamate <=> L-Methionine + 2-Oxoglutarate (R07396, EC 2.6.1.57). Catalysed by aromatic-amino-acid transaminase: CCO03_12470.
- Geranylgeranyl diphosphate <=> Prephytoene diphosphate. 2 Geranylgeranyl diphosphate <=> Diphosphate + Prephytoene diphosphate (R02065, EC 2.5.1.32). Catalysed by 15-cis-phytoene synthase: CCO03_06830.
- Prephytoene diphosphate <=> 15-cis-Phytoene. Prephytoene diphosphate <=> Diphosphate + 15-cis-Phytoene (R04218, EC 2.5.1.32). Catalysed by 15-cis-phytoene synthase: CCO03_06830.
- 5-Oxopentanoate <=> Glutarate. 5-Oxopentanoate + NAD+ + H2O <=> Glutarate + NADH + H+ (R02401, EC 1.2.1.20). Catalysed by succinate-semialdehyde dehydrogenase / glutarate-semialdehyde dehydrogenase: CCO03_16340.
- Glutarate <=> Glutaryl-CoA. Glutarate + Succinyl-CoA <=> Glutaryl-CoA + Succinate (R13035, EC 2.8.3.-). Catalysed by glutaryl-CoA transferase: CCO03_06540, CCO03_12195.
- Glutaryl-CoA <=> Crotonoyl-CoA. Glutaryl-CoA + Electron-transferring flavoprotein <=> Crotonoyl-CoA + Reduced electron-transferring flavoprotein + CO2 (R02488, EC 1.3.8.6). Catalysed by glutaryl-CoA dehydrogenase: CCO03_05650.
- Chorismate <=> Isochorismate (R01717, EC 5.4.4.2). Catalysed by isochorismate synthase: CCO03_15455.
- L-2-Aminoadipate <=> 2-Oxoadipate. L-2-Aminoadipate + 2-Oxoglutarate <=> 2-Oxoadipate + L-Glutamate (R01939, EC 2.6.1.39). Catalysed by 2-aminoadipate transaminase: CCO03_03430, CCO03_14220.
- 2-Oxoadipate <=> (R)-2-Hydroxyglutarate. 2-Oxoadipate + Oxygen <=> (R)-2-Hydroxyglutarate + CO2 (R13011, EC 1.13.11.93). Catalysed by 2-oxoadipate dioxygenase/decarboxylase: CCO03_04490.
- Hydroxypyruvate <=> D-Glycerate. D-Glycerate + NAD+ <=> Hydroxypyruvate + NADH + H+ (R01388, EC 1.1.1.81). Catalysed by glyoxylate/hydroxypyruvate/2-ketogluconate reductase: CCO03_09580.
- D-Glycerate <=> 2-Phospho-D-glycerate. D-Glycerate + ATP <=> 2-Phospho-D-glycerate + ADP (R08572, EC 2.7.1.165). Catalysed by glycerate 2-kinase: CCO03_03080; glycerate 2-kinase: CCO03_07920.
- alpha-D-Glucose 6-phosphate <=> beta-D-Glucose 6-phosphate (R02739, EC 5.1.3.15, 5.3.1.9). Catalysed by glucose-6-phosphate 1-epimerase: CCO03_07115; glucose-6-phosphate isomerase: CCO03_17505.
- 2-Phosphoglycolate <=> Glycolate. 2-Phosphoglycolate + H2O <=> Glycolate + Orthophosphate (R01334, EC 3.1.3.18). Catalysed by phosphoglycolate phosphatase: CCO03_02665, CCO03_15070.
- Glyoxylate + L-Glutamate <=> 2-Oxoglutarate + Glycine. Glycine + 2-Oxoglutarate <=> Glyoxylate + L-Glutamate (R00372, EC 2.6.1.-). Catalysed by 2-aminoadipate transaminase: CCO03_03430, CCO03_14220.
- Glyoxylate <=> Glycine. L-Alanine + Glyoxylate <=> Pyruvate + Glycine (R00369, EC 2.6.1.-). Catalysed by 2-aminoadipate transaminase: CCO03_03430, CCO03_14220.
- Hydroxypyruvate <=> D-Glycerate. D-Glycerate + NADP+ <=> Hydroxypyruvate + NADPH + H+ (R01392, EC 1.1.1.79, 1.1.1.81). Catalysed by glyoxylate/hydroxypyruvate/2-ketogluconate reductase: CCO03_09580.
- Uridine <=> alpha-D-Ribose 1-phosphate. Uridine + Orthophosphate <=> Uracil + alpha-D-Ribose 1-phosphate (R01876, EC 2.4.2.2). Catalysed by purine/pyrimidine-nucleoside phosphorylase: CCO03_16220.
- Demethylmenaquinol <=> Menaquinol. Demethylmenaquinol + S-Adenosyl-L-methionine <=> Menaquinol + S-Adenosyl-L-homocysteine (R09736, EC 2.1.1.163). Catalysed by demethylmenaquinone methyltransferase / 2-methoxy-6-polyprenyl-1,4-benzoquinol methylase: CCO03_06970, CCO03_15985.
- trans-Cinnamate <=> cis-3-(3-Carboxyethenyl)-3,5-cyclohexadiene-1,2-diol. trans-Cinnamate + Oxygen + NADH + H+ <=> cis-3-(3-Carboxyethenyl)-3,5-cyclohexadiene-1,2-diol + NAD+ (R06783, EC 1.14.12.19). Catalysed by 3-phenylpropionate/trans-cinnamate dioxygenase ferredoxin reductase component: CCO03_02725.
- 2-Hydroxy-6-ketononatrienedioate <=> 2-Hydroxy-2,4-pentadienoate. 2-Hydroxy-6-ketononatrienedioate + H2O <=> 2-Hydroxy-2,4-pentadienoate + Fumarate (R06789, EC 3.7.1.14). Catalysed by 2-hydroxy-6-oxonona-2,4-dienedioate hydrolase: CCO03_06140.
- 4-Methylbenzyl alcohol <=> p-Tolualdehyde. 4-Methylbenzyl alcohol + NAD+ <=> p-Tolualdehyde + NADH + H+ (R05282, EC 1.1.1.90). Catalysed by aryl-alcohol dehydrogenase: CCO03_00420, CCO03_08190.
- 2-Methylbenzyl alcohol <=> 2-Methylbenzaldehyde. 2-Methylbenzyl alcohol + NAD+ <=> 2-Methylbenzaldehyde + NADH + H+ (R05348, EC 1.1.1.90). Catalysed by aryl-alcohol dehydrogenase: CCO03_00420, CCO03_08190.
- 3-Methylbenzyl alcohol <=> 3-Methylbenzaldehyde. 3-Methylbenzyl alcohol + NAD+ <=> 3-Methylbenzaldehyde + NADH + H+ (R05347, EC 1.1.1.90). Catalysed by aryl-alcohol dehydrogenase: CCO03_00420, CCO03_08190.
- 2-(1,2-Epoxy-1,2-dihydrophenyl)acetyl-CoA <=> 2-Oxepin-2(3H)-ylideneacetyl-CoA (R09837, EC 5.3.3.18). Catalysed by 2-(1,2-epoxy-1,2-dihydrophenyl)acetyl-CoA isomerase: CCO03_01340, CCO03_01905, CCO03_03840, CCO03_04455, CCO03_07425, CCO03_19115.
- 3-Oxo-5,6-dehydrosuberyl-CoA <=> 5-Carboxy-2-pentenoyl-CoA. 3-Oxo-5,6-dehydrosuberyl-CoA + CoA <=> 5-Carboxy-2-pentenoyl-CoA + Acetyl-CoA (R09839, EC 2.3.1.223). Catalysed by 2-(1,2-epoxy-1,2-dihydrophenyl)acetyl-CoA isomerase: CCO03_01340, CCO03_01905, CCO03_03840, CCO03_04455, CCO03_07425, CCO03_19115.
- 5-Carboxy-2-pentenoyl-CoA <=> (3S)-3-Hydroxyadipyl-CoA. 5-Carboxy-2-pentenoyl-CoA + H2O <=> (3S)-3-Hydroxyadipyl-CoA (R06942, EC 4.2.1.17). Catalysed by enoyl-CoA hydratase: CCO03_07365.
- (3S)-3-Hydroxyadipyl-CoA <=> 3-Oxoadipyl-CoA. (3S)-3-Hydroxyadipyl-CoA + NAD+ <=> 3-Oxoadipyl-CoA + NADH + H+ (R06941, EC 1.1.1.157). Catalysed by 3-hydroxybutyryl-CoA dehydrogenase: CCO03_07980, CCO03_18745.
- 3-Oxoadipyl-CoA <=> Succinyl-CoA. Succinyl-CoA + Acetyl-CoA <=> CoA + 3-Oxoadipyl-CoA (R00829, EC 2.3.1.16). Catalysed by acetyl-CoA acyltransferase: CCO03_05495, CCO03_06805, CCO03_18025.
- Coproporphyrin III <=> Fe-coproporphyrin III. Fe-coproporphyrin III + 2 H+ <=> Coproporphyrin III + Fe2+ (R11329, EC 4.99.1.9). Catalysed by protoporphyrin/coproporphyrin ferrochelatase: CCO03_06815.
- L-Formylkynurenine <=> L-Kynurenine. L-Formylkynurenine + H2O <=> Formate + L-Kynurenine (R01959, EC 3.5.1.9). Catalysed by arylformamidase: CCO03_09260.
- Pyruvate <=> L-Alanine. L-Alanine + 2-Oxoglutarate <=> Pyruvate + L-Glutamate (R00258, EC 2.6.1.2). Catalysed by alanine-synthesizing transaminase: CCO03_09140.
- Anthraniloyl-CoA <=> 2-Methylquinolin-4-ol. Anthraniloyl-CoA + 2 Malonyl-CoA <=> 2-Methylquinolin-4-ol + 3 CO2 + 3 CoA (R12049, EC 2.3.1.-). Catalysed by acyl carrier protein: CCO03_03340, CCO03_11090, CCO03_13195, CCO03_13975.
- Indoleglycerol phosphate <=> Indole. Indoleglycerol phosphate <=> Indole + D-Glyceraldehyde 3-phosphate (R02340, EC 4.2.1.20). Catalysed by tryptophan synthase alpha chain: CCO03_03970, CCO03_14320; tryptophan synthase beta chain: CCO03_06675, CCO03_14315.
- Acetate <=> Acetyl-CoA. ATP + Acetate + CoA <=> AMP + Diphosphate + Acetyl-CoA (R00235, EC 6.2.1.1). Catalysed by acetyl-CoA synthetase: CCO03_12400, CCO03_15840.
- D-Glucose 1-phosphate <=> UDP-glucose. UTP + D-Glucose 1-phosphate <=> Diphosphate + UDP-glucose (R00289, EC 2.7.7.9). Catalysed by UTP--glucose-1-phosphate uridylyltransferase: CCO03_06060.
- 5,10-Methylenetetrahydrofolate <=> 5-Methyltetrahydrofolate. 5-Methyltetrahydrofolate + NAD+ <=> 5,10-Methylenetetrahydrofolate + NADH + H+ (R07168, EC 1.5.1.54). Catalysed by methylenetetrahydrofolate reductase (NADH): CCO03_18005.
- Thiamin monophosphate <=> Thiamine. Thiamin monophosphate + H2O <=> Thiamine + Orthophosphate (R02135, EC 3.1.3.100). Catalysed by ribosome biogenesis GTPase / thiamine phosphate phosphatase: CCO03_14245.
- 2-trans,6-trans-Farnesal <=> Farnesoic acid. 2-trans,6-trans-Farnesal + NAD+ + H2O <=> Farnesoic acid + NADH + H+ (R08146, EC 1.2.1.3). Catalysed by aldehyde dehydrogenase (NAD+): CCO03_08310, CCO03_08925.
- 3-Ureidopropionate <=> beta-Alanine. 3-Ureidopropionate + H2O <=> beta-Alanine + CO2 + Ammonia (R00905, EC 3.5.1.6). Catalysed by beta-ureidopropionase / N-carbamoyl-L-amino-acid hydrolase: CCO03_06575.
- (R)-3-Ureidoisobutyrate <=> (R)-3-Amino-2-methylpropanoate. (R)-3-Ureidoisobutyrate + H2O <=> (R)-3-Amino-2-methylpropanoate + CO2 + Ammonia (R04666, EC 3.5.1.6). Catalysed by beta-ureidopropionase / N-carbamoyl-L-amino-acid hydrolase: CCO03_06575.
- Dethiobiotin <=> Biotin. Dethiobiotin + Sulfur donor + 2 S-Adenosyl-L-methionine + 2 e- + 2 H+ <=> Biotin + 2 L-Methionine + 2 5'-Deoxyadenosine (R01078, EC 2.8.1.6). Catalysed by biotin synthase: CCO03_08230.
- L-Threonine <=> 2-Oxobutanoate. L-Threonine <=> 2-Oxobutanoate + Ammonia (R00996, EC 4.3.1.19). Catalysed by threonine dehydratase: CCO03_03420, CCO03_15990, CCO03_17760.
- S-Adenosyl-L-homocysteine <=> S-Ribosyl-L-homocysteine. S-Adenosyl-L-homocysteine + H2O <=> S-Ribosyl-L-homocysteine + Adenine (R00194, EC 3.2.2.9). Catalysed by adenosylhomocysteine nucleosidase: CCO03_02000.
- 7,8-Dihydroneopterin 3'-triphosphate <=> 6-Pyruvoyltetrahydropterin. 7,8-Dihydroneopterin 3'-triphosphate <=> 6-Pyruvoyltetrahydropterin + Triphosphate (R04286, EC 4.2.3.12). Catalysed by 6-pyruvoyltetrahydropterin/6-carboxytetrahydropterin synthase: CCO03_14035.
- Ammonia <=> L-Glutamine. ATP + L-Glutamate + Ammonia <=> ADP + Orthophosphate + L-Glutamine (R00253, EC 6.3.1.2). Catalysed by glutamine synthetase: CCO03_04905.
- Very-long-chain acyl-CoA <=> Very-long-chain alpha-carboxyacyl-CoA. ATP + Very-long-chain acyl-CoA + HCO3- <=> ADP + Orthophosphate + Very-long-chain alpha-carboxyacyl-CoA (R13256, EC 6.4.1.-). Catalysed by acetyl-CoA/propionyl-CoA/long-chain acyl-CoA carboxylase, biotin carboxylase, biotin carboxyl carrier protein: CCO03_13325.
- (2R)-3-Sulfolactate <=> 3-Sulfopyruvate. (2R)-3-Sulfolactate + NAD+ <=> 3-Sulfopyruvate + NADH + H+ (R07136, EC 1.1.1.37). Catalysed by malate dehydrogenase: CCO03_12935.
- L-Arginine <=> L-Ornithine + Urea. L-Arginine + H2O <=> L-Ornithine + Urea (R00551, EC 3.5.3.1). Catalysed by arginase: CCO03_00460.

The pathway described above: Metabolic pathways - Comamonas serinivorans
KEGG pathway cser01100
